# Cardiolipin Biosynthesis CL(22:5(7Z,10Z,13Z,16Z,19Z)/22:5(7Z,10Z,13Z,16Z,19Z)/14:0/22:5(4Z,7Z,10Z,13Z,16Z)) (SMP0342185)

Organism: Mus musculus
Category: Metabolite Pathway / Metabolic

## Summary
Cardiolipin (CL) is an important component of the inner mitochondrial membrane where it constitutes about 20% of the total lipid composition. It is essential for the optimal function of numerous enzymes that are involved in mitochondrial energy metabolism (Wikipedia). Cardiolipin biosynthesis occurs mainly in the mitochondria, but there also exists an alternative synthesis route for CDP-diacylglycerol that takes place in the endoplasmic reticulum. This second route may supplement this pathway. All membrane-localized enzymes are coloured dark green in the image. First, dihydroxyacetone phosphate (or glycerone phosphate) from glycolysis is used by the cytosolic enzyme glycerol-3-phosphate dehydrogenase [NAD(+)] to synthesize sn-glycerol 3-phosphate. Second, the mitochondrial outer membrane enzyme glycerol-3-phosphate acyltransferase esterifies an acyl-group to the sn-1 position of sn-glycerol 3-phosphate to form 1-acyl-sn-glycerol 3-phosphate (lysophosphatidic acid or LPA). Third, the enzyme 1-acyl-sn-glycerol-3-phosphate acyltransferase converts LPA into phosphatidic acid (PA or 1,2-diacyl-sn-glycerol 3-phosphate) by esterifying an acyl-group to the sn-2 position of the glycerol backbone. PA is then transferred to the inner mitochondrial membrane to continue cardiolipin synthesis. Fourth, magnesium-dependent phosphatidate cytidylyltransferase catalyzes the conversion of PA into CDP-diacylglycerol. Fifth, CDP-diacylglycerol--glycerol-3-phosphate 3-phosphatidyltransferase synthesizes phosphatidylglycerophosphate (PGP). Sixth, phosphatidylglycerophosphatase and protein-tyrosine phosphatase dephosphorylates PGP to form phosphatidylglycerol (PG). Last, cardiolipin synthase catalyzes the synthesis of cardiolipin by transferring a phosphatidyl group from a second CDP-diacylglycerol to PG. It requires a divalent metal cation cofactor.

## References
PMID 3027100, PMID 3755721, PMID 3015943, PMID 1721057, PMID 16682971, PMID 16141072